EMBL GEMs Corynebacterium variabile DSM 44702: Lipopolysaccharide Biosynthesis / Recycling
Organism: Corynebacterium variabile DSM 44702
4 reactions.
The model file names no subsystems; reactions are grouped by the subsystem or pathway that their identifiers have in BiGG, VMH, KEGG or MetaCyc, so a group may be only a fragment of its pathway.

1. Galactosyltransferase LPS O antigen biosynthesis (OGLT)
   Undecaprenyl phosphate + UDPgalactose -> UMP + Undecaprenyl-diphosphate-galactose  (cytosol)

2. Rhamnosyl transferase LPS O antigen biosynthesis (ORLT)
   DTDP-L-rhamnose + Undecaprenyl-diphosphate-galactose -> DTDP + H+ + Undecaprenyl-diphosphate-galactose-rhamnose  (cytosol)

3. Mannosyl transferase LPS O antigen biosynthesis (OMLT)
   GDP-D-mannose + Undecaprenyl-diphosphate-galactose-rhamnose -> GDP + H+ + Undecaprenyl-diphosphate-galactose-rhamnose-mannose  (cytosol)

4. Abequosyl transferase LPS O antigen biosynthesis (OALT)
   Undecaprenyl-diphosphate-galactose-rhamnose-mannose + CDP-abequose -> CDP + H+ + Undecaprenyl diphosphate galactose-rhamnose-mannose-abequose  (cytosol)